SRR9220051.asm1 (Gibbons-Lab/2021_microbiome_course_data): Energy Metabolism
Organism: an organism or community that the file does not name
7 reactions and 15 genes.
The model file names no subsystems; reactions are grouped by the subsystem or pathway that their identifiers have in BiGG, VMH, KEGG or MetaCyc, so a group may be only a fragment of its pathway.

1. Cytochrome-c oxidase (2 protons translocated) periplasm, EC 1.9.3.1
   2 Ferrocytochrome C [cytosol] + 4 H+ [cytosol] + 0.5 O2 [cytosol] → 2 Ferricytochrome c [cytosol] + H2O [cytosol] + 2 H+ [periplasm]
   Genes: k141_208_13 and k141_208_14

2. Cytochrome b Cytochrome c electron transfer
   Ferricytochrome c + Ferrocytochrome c C42H53FeN8O6S2 ⇌ Ferricytochrome b + Ferrocytochrome C  (cytosol)
   Genes: k141_161_2

3. Cytochrome b Menaquinone oxidoreductase
   2 Ferricytochrome b [cytosol] + Menaquinol 8 [cytosol] → 2 Ferrocytochrome c C42H53FeN8O6S2 [cytosol] + 2 H+ [periplasm] + Menaquinone 8 [cytosol]
   Genes: k141_222_26

4. Menaquinone:FAD oxidoreductase
   FADH2 + Menaquinone 8 → FAD + Menaquinol 8  (cytosol)
   Genes: k141_105_3 or k141_105_4 or k141_274_69

5. Menaquinone cytochrome oxidoreductase (periplasmic) 3 proton translocated / 2e-
   2 Ferricytochrome c [cytosol] + H+ [cytosol] + Menaquinol 8 [cytosol] → 2 Ferrocytochrome C [cytosol] + 3 H+ [periplasm] + Menaquinone 8 [cytosol]
   Genes: k141_198_8

6. Formate Dehydrogenase (menaquinone-8) (periplasm) 2 protons, EC 1.2.2.1
   Formate [periplasm] + 3 H+ [cytosol] + Menaquinone 8 [cytosol] → CO2 [periplasm] + 2 H+ [periplasm] + Menaquinol 8 [cytosol]
   Genes: k141_144_4 and k141_144_5

7. Hydrogenase (menaquinone8: 2 protons)
   Hydrogen [cytosol] + 2 H+ [cytosol] + Menaquinone 8 [cytosol] → 2 H+ [extracellular space] + Menaquinol 8 [cytosol]
   Genes: k141_125_9 and k141_209_155 and k141_72_51 and k141_72_69 and k141_72_70

Genes: k141_208_13, k141_208_14, k141_161_2, k141_222_26, k141_198_8, k141_105_3, k141_105_4, k141_274_69, k141_144_4, k141_144_5, k141_125_9, k141_209_155, k141_72_51, k141_72_69, k141_72_70